sboModelWorkspacePreProteins (franciscozorrilla/Chalmers-iGEM2018): Starch and sucrose metabolism
Organism: an organism or community that the file does not name
19 reactions and 42 genes.

reaction | equation | compartment | EC | gene rule | PMID
r_0193: alpha,alpha-trehalase | H2O + trehalose => 2 D-glucose | vacuole | 3.2.1.28 | KQC40643.1 or KQC44964.1 or KQC45420.1 | -
r_0198: alpha-glucosidase | H2O + maltose => 2 D-glucose | cytoplasm | 3.2.1.10, 3.2.1.20 | KQC43161.1 or KQC43619.1 or KQC43622.1 or KQC45693.1 | -
r_0534: hexokinase (D-glucose:ATP) | ATP + D-glucose => ADP + D-glucose 6-phosphate + H+ | cytoplasm | 2.7.1.1, 2.7.1.2 | KQC42513.1 or KQC44095.1 or KQC44107.1 or KQC44498.1 or KQC45299.1 | -
r_0195: alpha,alpha-trehalose-phosphate synthase (UDP-forming) | D-glucose 6-phosphate + UDP-D-glucose => alpha,alpha-trehalose 6-phosphate + H+ + UDP | cytoplasm | 2.4.1.15, 3.1.3.12 | (KQC45533.1 and KQC44892.1 and KQC41678.1) or KQC41678.1 or KQC42007.1 or KQC45533.1 | -
r_1051: trehalose-phosphatase | alpha,alpha-trehalose 6-phosphate + H2O => phosphate + trehalose | cytoplasm | 2.4.1.15, 3.1.3.12 | (KQC45533.1 and KQC44892.1 and KQC41678.1) or KQC41678.1 or KQC42007.1 or KQC45533.1 | -
r_0194: alpha,alpha-trehalase | H2O + trehalose => 2 D-glucose | cytoplasm | 3.2.1.28 | KQC44964.1 or KQC45420.1 | -
r_0467: glucose-6-phosphate isomerase | D-glucose 6-phosphate <=> D-fructose 6-phosphate | cytoplasm | 5.3.1.9 | KQC45597.1 | -
r_0888: phosphoglucomutase | D-glucose 6-phosphate <=> D-glucose 1-phosphate | cytoplasm | 5.4.2.2 | KQC41859.1 or KQC42744.1 | -
r_1084: UTP-glucose-1-phosphate uridylyltransferase | D-glucose 1-phosphate + H+ + UTP <=> diphosphate + UDP-D-glucose | cytoplasm | 2.7.7.9 | KQC42663.1 or KQC43584.1 | -
r_0005: 1,3-beta-glucan synthase | UDP-D-glucose [cytoplasm] => (1->3)-beta-D-glucan [cell envelope] + H+ [cytoplasm] + UDP [cytoplasm] | several | 2.4.1.34 | (KQC43849.1 and KQC42449.1) or KQC42051.1 or KQC42421.1 or KQC43145.1 or KQC43849.1 or KQC45241.1 | -
r_0510: glycogen (starch) synthase | H2O + UDP-D-glucose => glycogen + H+ + UDP | cytoplasm | 2.4.1.11, 2.4.1.186 | (KQC43095.1 and KQC42351.1) or (KQC44143.1 and KQC42577.1) or KQC42351.1 or KQC42577.1 or KQC43095.1 or KQC44143.1 | -
r_0463: glucan 1,4-alpha-glucosidase | glycogen + H2O => D-glucose | cytoplasm | 2.4.1.25, 3.2.1.33 | KQC40775.1 | -
r_0511: glycogen phosphorylase | glycogen + phosphate => D-glucose 1-phosphate | cytoplasm | 2.4.1.1 | KQC40753.1 | -
r_0370: exo-1,3-beta-glucan glucohydrase | (1->3)-beta-D-glucan + H2O => D-glucose | extracellular | 3.2.1.58, 3.2.1.6 | KQC40972.1 or KQC41288.1 or KQC42263.1 or KQC42385.1 or KQC43627.1 or KQC44725.1 | -
r_0464: glucan 1,4-alpha-glucosidase, vacuole | glycogen + H2O => D-glucose | vacuole | 3.2.1.3 | KQC43300.1 | -
r_0533: hexokinase (D-fructose:ATP) | ATP + D-fructose => ADP + D-fructose 6-phosphate + H+ | cytoplasm | 2.7.1.1 | KQC42513.1 or KQC44095.1 or KQC44107.1 or KQC44498.1 or KQC45299.1 | -
r_0535: hexokinase (D-mannose:ATP) | ATP + D-mannose => ADP + D-mannose 6-phosphate + H+ | cytoplasm | 2.7.1.1 | KQC42513.1 or KQC44095.1 or KQC44107.1 or KQC44498.1 or KQC45299.1 | -
r_0907: phosphopentomutase | alpha-D-ribose 1-phosphate(2-) <=> ribose-5-phosphate | cytoplasm | 5.4.2.2, 5.4.2.7 | KQC41859.1 or KQC42024.1 or KQC42744.1 | -
r_1024: sucrose hydrolyzing enxyme | H2O + sucrose => D-fructose + D-glucose | extracellular | 3.2.1.26 | KQC43357.1 | -

Genes: KQC43849.1, KQC42449.1, KQC42051.1, KQC42421.1, KQC43145.1, KQC45241.1, KQC40643.1, KQC44964.1, KQC45420.1, KQC45533.1, KQC44892.1, KQC41678.1, KQC42007.1, KQC43161.1, KQC43619.1, KQC43622.1, KQC45693.1, KQC40972.1, KQC41288.1, KQC42263.1, KQC42385.1, KQC43627.1, KQC44725.1, KQC40775.1, KQC43300.1, KQC45597.1, KQC43095.1, KQC42351.1, KQC44143.1, KQC42577.1, KQC40753.1, KQC42513.1, KQC44095.1, KQC44107.1, KQC44498.1, KQC45299.1, KQC41859.1, KQC42744.1, KQC42024.1, KQC43357.1, KQC42663.1, KQC43584.1